A KEGG organism pathway
Organism: Bartonella sp. WD16.2 (Prokaryotes > Bacteria > Alphaproteobacteria > Bartonella) (part 2 of 4)
Projected from a reference pathway through KEGG orthologs, so not all of it need apply to this organism.

Reaction sequence 12
5. Dephospho-CoA <=> CoA. ATP + Dephospho-CoA <=> ADP + CoA (R00130, EC 2.7.1.24). Catalysed by dephospho-CoA kinase: BWD162_014780.

Reaction sequence 13
1. IMP <=> N6-(1,2-Dicarboxyethyl)-AMP. GTP + IMP + L-Aspartate <=> GDP + Orthophosphate + N6-(1,2-Dicarboxyethyl)-AMP (R01135, EC 6.3.4.4). Catalysed by adenylosuccinate synthase: BWD162_001210.
2. N6-(1,2-Dicarboxyethyl)-AMP <=> AMP. N6-(1,2-Dicarboxyethyl)-AMP <=> Fumarate + AMP (R01083, EC 4.3.2.2). Catalysed by adenylosuccinate lyase: BWD162_007350.
3. AMP <=> ADP. ATP + AMP <=> 2 ADP (R00127, EC 2.7.4.3). Catalysed by adenylate kinase: BWD162_008220.
4. ADP <=> ATP. ATP + NDP <=> ADP + Nucleoside triphosphate (R00331, EC 2.7.4.6). Catalysed by nucleoside-diphosphate kinase: BWD162_003630.

Reaction sequence 14
1. Glycine + Lipoylprotein <=> [Protein]-S8-aminomethyldihydrolipoyllysine + CO2 (R03425, EC 1.4.4.2). Catalysed by glycine cleavage system P protein (glycine dehydrogenase): BWD162_010380.
2. [Protein]-S8-aminomethyldihydrolipoyllysine + Tetrahydrofolate <=> Dihydrolipoylprotein + 5,10-Methylenetetrahydrofolate + Ammonia (R04125, EC 2.1.2.10). Catalysed by glycine cleavage system T protein (aminomethyltransferase): BWD162_010400.
3. Dihydrolipoylprotein <=> Lipoylprotein. Dihydrolipoylprotein + NAD+ <=> Lipoylprotein + NADH + H+ (R03815, EC 1.8.1.4). Catalysed by dihydrolipoyl dehydrogenase: BWD162_003870, BWD162_014550.
4. From the substrate of step 2: Glycine + Tetrahydrofolate <=> Ammonia + 5,10-Methylenetetrahydrofolate. Glycine + Tetrahydrofolate + NAD+ <=> 5,10-Methylenetetrahydrofolate + Ammonia + CO2 + NADH + H+ (R01221, EC 1.4.1.27). Catalysed by glycine cleavage system P protein (glycine dehydrogenase): BWD162_010380; dihydrolipoyl dehydrogenase: BWD162_003870, BWD162_014550; glycine cleavage system T protein (aminomethyltransferase): BWD162_010400; glycine cleavage system H protein: BWD162_010390.

Reaction sequence 15 (genes listed for only part of it)
1. Acetyl-CoA <=> Malonyl-CoA. ATP + Acetyl-CoA + HCO3- <=> ADP + Orthophosphate + Malonyl-CoA (R00742, EC 6.4.1.2). Catalysed by acetyl-CoA carboxylase, biotin carboxylase subunit: BWD162_005700; acetyl-CoA carboxylase carboxyl transferase subunit alpha: BWD162_014380; acetyl-CoA carboxylase carboxyl transferase subunit beta: BWD162_015080; acetyl-CoA carboxylase biotin carboxyl carrier protein: BWD162_005710.
2. Malonyl-CoA <=> Malonyl-[acyl-carrier protein]. Malonyl-CoA + Acyl-carrier protein <=> CoA + Malonyl-[acyl-carrier protein] (R01626, EC 2.3.1.39). Catalysed by [acyl-carrier-protein] S-malonyltransferase: BWD162_003440.
3. From the substrate of step 1: Acetyl-CoA <=> Acetyl-[acyl-carrier protein]. Reaction R01624. No gene is listed for this step.
4. Acetyl-[acyl-carrier protein] + Malonyl-[acyl-carrier protein] <=> Acetoacetyl-[acp]. Reaction R04355 (BWD162_000110, BWD162_003470, BWD162_004730, BWD162_004740), as in step 1 of reaction sequence 1.
- Alternative to steps 3-4: Acetyl-CoA + Malonyl-[acyl-carrier protein] <=> Acetoacetyl-[acp]. Acetyl-CoA + Malonyl-[acyl-carrier protein] <=> Acetoacetyl-[acp] + CoA + CO2 (R10707, EC 2.3.1.180). Catalysed by 3-oxoacyl-[acyl-carrier-protein] synthase III: BWD162_004920.

Reaction sequence 16
1. Octanoyl-[acp] <=> [Lipoyl-carrier protein E2]-N6-octanoyl-L-lysine. Octanoyl-[acp] + Lipoyl-carrier protein E2 <=> [Lipoyl-carrier protein E2]-N6-octanoyl-L-lysine + Acyl-carrier protein (R12427, EC 2.3.1.181). Catalysed by lipoyl(octanoyl) transferase: BWD162_006220.
2. [Lipoyl-carrier protein E2]-N6-octanoyl-L-lysine <=> Enzyme N6-(dihydrolipoyl)lysine. [Lipoyl-carrier protein E2]-N6-octanoyl-L-lysine + [Fe-S] cluster scaffold protein carrying a [4Fe-4S]2+ cluster + 2 S-Adenosyl-L-methionine + 2 Reduced [2Fe-2S] ferredoxin + 8 H+ <=> Enzyme N6-(dihydrolipoyl)lysine + [Fe-S] cluster scaffold protein + 2 Hydrogen sulfide + 4 Fe2+ + 2 L-Methionine + 2 5'-Deoxyadenosine + 2 Oxidized [2Fe-2S] ferredoxin (R12423, EC 2.8.1.8). Catalysed by lipoyl synthase: BWD162_003880.
3. From the substrate of step 1: Octanoyl-[acp] <=> [Glycine cleavage system H]-N6-octanoyl-L-lysine. Octanoyl-[acp] + Glycine cleavage system H <=> [Glycine cleavage system H]-N6-octanoyl-L-lysine + Acyl-carrier protein (R12428, EC 2.3.1.181). Catalysed by lipoyl(octanoyl) transferase: BWD162_006220.
4. [Glycine cleavage system H]-N6-octanoyl-L-lysine <=> Dihydrolipoylprotein. [Glycine cleavage system H]-N6-octanoyl-L-lysine + [Fe-S] cluster scaffold protein carrying a [4Fe-4S]2+ cluster + 2 S-Adenosyl-L-methionine + 2 Reduced [2Fe-2S] ferredoxin + 8 H+ <=> Dihydrolipoylprotein + [Fe-S] cluster scaffold protein + 2 Hydrogen sulfide + 4 Fe2+ + 2 L-Methionine + 2 5'-Deoxyadenosine + 2 Oxidized [2Fe-2S] ferredoxin (R12424, EC 2.8.1.8). Catalysed by lipoyl synthase: BWD162_003880.

Reaction sequence 17
1. L-Glutamate <=> L-Glutamyl 5-phosphate. ATP + L-Glutamate <=> ADP + L-Glutamyl 5-phosphate (R00239, EC 2.7.2.11). Catalysed by glutamate 5-kinase: BWD162_001660.
2. L-Glutamyl 5-phosphate <=> L-Glutamate 5-semialdehyde. L-Glutamate 5-semialdehyde + Orthophosphate + NADP+ <=> L-Glutamyl 5-phosphate + NADPH + H+ (R03313, EC 1.2.1.41). Catalysed by glutamate-5-semialdehyde dehydrogenase: BWD162_001670.
3. L-Glutamate 5-semialdehyde <=> (S)-1-Pyrroline-5-carboxylate. L-Glutamate 5-semialdehyde <=> (S)-1-Pyrroline-5-carboxylate + H2O (R03314). Non-enzymatic.
4. (S)-1-Pyrroline-5-carboxylate <=> L-Proline. L-Proline + NADP+ <=> (S)-1-Pyrroline-5-carboxylate + NADPH + H+ (R01251, EC 1.5.1.2). Catalysed by pyrroline-5-carboxylate reductase: BWD162_010070.

Reaction sequence 18
1. Phosphatidate <=> CDP-diacylglycerol. CTP + Phosphatidate <=> Diphosphate + CDP-diacylglycerol (R01799, EC 2.7.7.41). Catalysed by phosphatidate cytidylyltransferase: BWD162_004360.
2. CDP-diacylglycerol <=> Phosphatidylserine. CDP-diacylglycerol + L-Serine <=> CMP + Phosphatidylserine (R01800, EC 2.7.8.8). Catalysed by CDP-diacylglycerol---serine O-phosphatidyltransferase: BWD162_003330.
3. Phosphatidylserine <=> Phosphatidylethanolamine. Phosphatidylserine <=> Phosphatidylethanolamine + CO2 (R02055, EC 4.1.1.65). Catalysed by phosphatidylserine decarboxylase: BWD162_003320.

Reaction sequence 19
1. L-Glutamate <=> gamma-L-Glutamyl-L-cysteine. ATP + L-Glutamate + L-Cysteine <=> ADP + Orthophosphate + gamma-L-Glutamyl-L-cysteine (R00894, EC 6.3.2.2). Catalysed by glutamate---cysteine ligase: BWD162_001390.
2. gamma-L-Glutamyl-L-cysteine <=> Glutathione. ATP + gamma-L-Glutamyl-L-cysteine + Glycine <=> ADP + Orthophosphate + Glutathione (R00497, EC 6.3.2.3). Catalysed by glutathione synthase: BWD162_000530.

Reaction sequence 20
1. (S)-Malate <=> Pyruvate + CO2. (S)-Malate + NADP+ <=> Pyruvate + CO2 + NADPH + H+ (R00216, EC 1.1.1.40). Catalysed by malate dehydrogenase (oxaloacetate-decarboxylating)(NADP+): BWD162_004760, BWD162_015650.
2. Pyruvate <=> Phosphoenolpyruvate. ATP + Pyruvate + Orthophosphate <=> AMP + Phosphoenolpyruvate + Diphosphate (R00206, EC 2.7.9.1). Catalysed by pyruvate, orthophosphate dikinase: BWD162_002710.

Reaction sequence 21
1. Pyruvate <=> (S)-2-Acetolactate. (S)-2-Acetolactate + CO2 <=> 2 Pyruvate (R00226, EC 2.2.1.6). Catalysed by acetolactate synthase I/II/III large subunit: BWD162_008960.
2. (S)-2-Acetolactate <=> 3-Hydroxy-3-methyl-2-oxobutanoic acid (R05071, EC 1.1.1.86). Catalysed by ketol-acid reductoisomerase: BWD162_008920.
3. 3-Hydroxy-3-methyl-2-oxobutanoic acid => (R)-2,3-Dihydroxy-3-methylbutanoate. (R)-2,3-Dihydroxy-3-methylbutanoate + NADP+ <=> 3-Hydroxy-3-methyl-2-oxobutanoic acid + NADPH + H+ (R04440, EC 1.1.1.86). Catalysed by ketol-acid reductoisomerase: BWD162_008920.
- Alternative to steps 2-3: (S)-2-Acetolactate => (R)-2,3-Dihydroxy-3-methylbutanoate. (R)-2,3-Dihydroxy-3-methylbutanoate + NADP+ <=> (S)-2-Acetolactate + NADPH + H+ (R04439, EC 1.1.1.86). Catalysed by ketol-acid reductoisomerase: BWD162_008920.
4. (R)-2,3-Dihydroxy-3-methylbutanoate <=> 3-Methyl-2-oxobutanoic acid. (R)-2,3-Dihydroxy-3-methylbutanoate <=> 3-Methyl-2-oxobutanoic acid + H2O (R04441, EC 4.2.1.9). Catalysed by dihydroxy-acid dehydratase: BWD162_015630.
5. 3-Methyl-2-oxobutanoic acid <=> L-Valine. L-Valine + 2-Oxoglutarate <=> 3-Methyl-2-oxobutanoic acid + L-Glutamate (R01214, EC 2.6.1.42). Catalysed by branched-chain amino acid aminotransferase: BWD162_007620.
6. New starting compound: 2-Oxobutanoate <=> (S)-2-Aceto-2-hydroxybutanoate. Pyruvate + 2-Oxobutanoate <=> (S)-2-Aceto-2-hydroxybutanoate + CO2 (R08648, EC 2.2.1.6). Catalysed by acetolactate synthase I/II/III large subunit: BWD162_008960.
7. (S)-2-Aceto-2-hydroxybutanoate <=> (R)-3-Hydroxy-3-methyl-2-oxopentanoate (R05069, EC 1.1.1.86). Catalysed by ketol-acid reductoisomerase: BWD162_008920.
8. (R)-3-Hydroxy-3-methyl-2-oxopentanoate => (R)-2,3-Dihydroxy-3-methylpentanoate. (R)-2,3-Dihydroxy-3-methylpentanoate + NADP+ <=> (R)-3-Hydroxy-3-methyl-2-oxopentanoate + NADPH + H+ (R05068, EC 1.1.1.86). Catalysed by ketol-acid reductoisomerase: BWD162_008920.
9. (R)-2,3-Dihydroxy-3-methylpentanoate <=> (S)-3-Methyl-2-oxopentanoic acid. (R)-2,3-Dihydroxy-3-methylpentanoate <=> (S)-3-Methyl-2-oxopentanoic acid + H2O (R05070, EC 4.2.1.9). Catalysed by dihydroxy-acid dehydratase: BWD162_015630.
10. (S)-3-Methyl-2-oxopentanoic acid <=> L-Isoleucine. L-Isoleucine + 2-Oxoglutarate <=> (S)-3-Methyl-2-oxopentanoic acid + L-Glutamate (R02199, EC 2.6.1.42). Catalysed by branched-chain amino acid aminotransferase: BWD162_007620.

Reaction sequence 22 (genes listed for only part of it)
1. CO2 + D-Ribulose 1,5-bisphosphate <=> 3-Phospho-D-glycerate. Reaction R00024. No gene is listed for this step.
2. 3-Phospho-D-glycerate <=> 3-Phospho-D-glyceroyl phosphate. ATP + 3-Phospho-D-glycerate <=> ADP + 3-Phospho-D-glyceroyl phosphate (R01512, EC 2.7.2.3). Catalysed by phosphoglycerate kinase: BWD162_013390.
3. 3-Phospho-D-glyceroyl phosphate <=> D-Glyceraldehyde 3-phosphate. D-Glyceraldehyde 3-phosphate + Orthophosphate + NAD+ <=> 3-Phospho-D-glyceroyl phosphate + NADH + H+ (R01061, EC 1.2.1.12). Catalysed by glyceraldehyde 3-phosphate dehydrogenase (phosphorylating): BWD162_013400.
4. D-Glyceraldehyde 3-phosphate <=> Glycerone phosphate (R01015, EC 5.3.1.1). Catalysed by triosephosphate isomerase (TIM): BWD162_003760.
5. D-Glyceraldehyde 3-phosphate + Glycerone phosphate <=> D-Fructose 1,6-bisphosphate. D-Fructose 1,6-bisphosphate <=> Glycerone phosphate + D-Glyceraldehyde 3-phosphate (R01068, EC 4.1.2.13). Catalysed by fructose-bisphosphate aldolase, class I: BWD162_013380.
6. D-Fructose 1,6-bisphosphate <=> D-Fructose 6-phosphate. D-Fructose 1,6-bisphosphate + H2O <=> D-Fructose 6-phosphate + Orthophosphate (R00762, EC 3.1.3.11). Catalysed by fructose-1,6-bisphosphatase II / sedoheptulose-1,7-bisphosphatase: BWD162_007630.
7. D-Fructose 6-phosphate + D-Glyceraldehyde 3-phosphate <=> D-Erythrose 4-phosphate + D-Xylulose 5-phosphate (R01067, EC 2.2.1.1). Catalysed by transketolase: BWD162_013410.
8. D-Erythrose 4-phosphate + Glycerone phosphate <=> Sedoheptulose 1,7-bisphosphate. Sedoheptulose 1,7-bisphosphate <=> Glycerone phosphate + D-Erythrose 4-phosphate (R01829, EC 4.1.2.13). Catalysed by fructose-bisphosphate aldolase, class I: BWD162_013380.
9. From the product of step 7: D-Erythrose 4-phosphate + D-Fructose 6-phosphate <=> Sedoheptulose 7-phosphate + D-Glyceraldehyde 3-phosphate. Reaction R08575. No gene is listed for this step.
10. From the product of step 8: Sedoheptulose 1,7-bisphosphate <=> Sedoheptulose 7-phosphate. Sedoheptulose 1,7-bisphosphate + H2O <=> Sedoheptulose 7-phosphate + Orthophosphate (R01845, EC 3.1.3.11, 3.1.3.37). Catalysed by fructose-1,6-bisphosphatase II / sedoheptulose-1,7-bisphosphatase: BWD162_007630.
11. Sedoheptulose 7-phosphate + D-Glyceraldehyde 3-phosphate <=> D-Ribose 5-phosphate + D-Xylulose 5-phosphate (R01641, EC 2.2.1.1). Catalysed by transketolase: BWD162_013410.
12. D-Ribose 5-phosphate <=> D-Ribulose 5-phosphate (R01056, EC 5.3.1.6). Catalysed by ribose 5-phosphate isomerase A: BWD162_004530.
13. From the product of step 11: D-Xylulose 5-phosphate <=> D-Ribulose 5-phosphate. D-Ribulose 5-phosphate <=> D-Xylulose 5-phosphate (R01529, EC 5.1.3.1). Catalysed by ribulose-phosphate 3-epimerase: BWD162_007340.
14. D-Ribulose 5-phosphate <=> D-Ribulose 1,5-bisphosphate. Reaction R01523. No gene is listed for this step.

Reaction sequence 23 (genes listed for only part of it)
1. UDP-N-acetyl-alpha-D-glucosamine <=> UDP-3-O-(3-hydroxytetradecanoyl)-N-acetylglucosamine. (3R)-3-Hydroxytetradecanoyl-[acyl-carrier protein] + UDP-N-acetyl-alpha-D-glucosamine <=> Acyl-carrier protein + UDP-3-O-(3-hydroxytetradecanoyl)-N-acetylglucosamine (R04567, EC 2.3.1.129). Catalysed by UDP-N-acetylglucosamine acyltransferase: BWD162_004420.
2. UDP-3-O-(3-hydroxytetradecanoyl)-N-acetylglucosamine <=> UDP-3-O-(3-hydroxytetradecanoyl)-D-glucosamine. UDP-3-O-(3-hydroxytetradecanoyl)-N-acetylglucosamine + H2O <=> UDP-3-O-(3-hydroxytetradecanoyl)-D-glucosamine + Acetate (R04587, EC 3.5.1.108). Catalysed by UDP-3-O-[3-hydroxymyristoyl] N-acetylglucosamine deacetylase: BWD162_009140.
3. UDP-3-O-(3-hydroxytetradecanoyl)-D-glucosamine <=> UDP-2,3-bis(3-hydroxytetradecanoyl)glucosamine. UDP-3-O-(3-hydroxytetradecanoyl)-D-glucosamine + (3R)-3-Hydroxytetradecanoyl-[acyl-carrier protein] <=> UDP-2,3-bis(3-hydroxytetradecanoyl)glucosamine + Acyl-carrier protein (R04550, EC 2.3.1.191). Catalysed by UDP-3-O-[3-hydroxymyristoyl] glucosamine N-acyltransferase: BWD162_004390.
4. UDP-2,3-bis(3-hydroxytetradecanoyl)glucosamine <=> Lipid X. UDP-2,3-bis(3-hydroxytetradecanoyl)glucosamine + H2O <=> UMP + Lipid X (R04549, EC 3.6.1.54). Catalysed by UDP-2,3-diacylglucosamine hydrolase: BWD162_004430.
5. UDP-2,3-bis(3-hydroxytetradecanoyl)glucosamine + Lipid X <=> Lipid A disaccharide. UDP-2,3-bis(3-hydroxytetradecanoyl)glucosamine + Lipid X <=> UDP + Lipid A disaccharide (R04606, EC 2.4.1.182). Catalysed by lipid-A-disaccharide synthase: BWD162_004440.
6. Lipid A disaccharide <=> 2,3,2'3'-Tetrakis(3-hydroxytetradecanoyl)-D-glucosaminyl-1,6-beta-D-glucosamine 1,4'-bisphosphate. ATP + Lipid A disaccharide <=> ADP + 2,3,2'3'-Tetrakis(3-hydroxytetradecanoyl)-D-glucosaminyl-1,6-beta-D-glucosamine 1,4'-bisphosphate (R04657, EC 2.7.1.130). Catalysed by tetraacyldisaccharide 4'-kinase: BWD162_000800.
7. 2,3,2'3'-Tetrakis(3-hydroxytetradecanoyl)-D-glucosaminyl-1,6-beta-D-glucosamine 1,4'-bisphosphate <=> 3-Deoxy-D-manno-octulosonyl-lipid IV(A). 2,3,2'3'-Tetrakis(3-hydroxytetradecanoyl)-D-glucosaminyl-1,6-beta-D-glucosamine 1,4'-bisphosphate + CMP-3-deoxy-D-manno-octulosonate <=> 3-Deoxy-D-manno-octulosonyl-lipid IV(A) + CMP (R04658, EC 2.4.99.12). Catalysed by 3-deoxy-D-manno-octulosonic-acid transferase: BWD162_000790.
8. 3-Deoxy-D-manno-octulosonyl-lipid IV(A) <=> KDO2-lipid IVA. 3-Deoxy-D-manno-octulosonyl-lipid IV(A) + CMP-3-deoxy-D-manno-octulosonate <=> KDO2-lipid IVA + CMP (R05074, EC 2.4.99.13). Catalysed by 3-deoxy-D-manno-octulosonic-acid transferase: BWD162_000790.
9. KDO2-lipid IVA <=> Lauroyl-KDO2-lipid IV(A). Dodecanoyl-[acyl-carrier protein] + KDO2-lipid IVA <=> Lauroyl-KDO2-lipid IV(A) + Acyl-carrier protein (R05146, EC 2.3.1.241). Catalysed by Kdo2-lipid IVA lauroyltransferase/acyltransferase: BWD162_004710.
10. Lauroyl-KDO2-lipid IV(A) <=> KDO2-lipid A. Reaction R05075. No gene is listed for this step.

Reaction sequence 24 (genes listed for only part of it)
1. GTP <=> 2,5-Diamino-6-(5-phospho-D-ribosylamino)pyrimidin-4(3H)-one. GTP + 4 H2O <=> Formate + 2,5-Diamino-6-(5-phospho-D-ribosylamino)pyrimidin-4(3H)-one + 2 Orthophosphate (R00425, EC 3.5.4.25). Catalysed by 3,4-dihydroxy 2-butanone 4-phosphate synthase / GTP cyclohydrolase II: BWD162_002490.
2. 2,5-Diamino-6-(5-phospho-D-ribosylamino)pyrimidin-4(3H)-one <=> 5-Amino-6-(5'-phosphoribosylamino)uracil. 2,5-Diamino-6-(5-phospho-D-ribosylamino)pyrimidin-4(3H)-one + H2O <=> 5-Amino-6-(5'-phosphoribosylamino)uracil + Ammonia (R03459, EC 3.5.4.26). Catalysed by diaminohydroxyphosphoribosylaminopyrimidine deaminase / 5-amino-6-(5-phosphoribosylamino)uracil reductase: BWD162_004850.
3. 5-Amino-6-(5'-phosphoribosylamino)uracil <=> 5-Amino-6-(5'-phospho-D-ribitylamino)uracil. 5-Amino-6-(5'-phospho-D-ribitylamino)uracil + NADP+ <=> 5-Amino-6-(5'-phosphoribosylamino)uracil + NADPH + H+ (R03458, EC 1.1.1.193). Catalysed by diaminohydroxyphosphoribosylaminopyrimidine deaminase / 5-amino-6-(5-phosphoribosylamino)uracil reductase: BWD162_004850.
4. 5-Amino-6-(5'-phospho-D-ribitylamino)uracil <=> 5-Amino-6-(1-D-ribitylamino)uracil. Reaction R07280. No gene is listed for this step.
5. New starting compound: D-Ribulose 5-phosphate <=> L-3,4-Dihydroxybutan-2-one 4-phosphate. D-Ribulose 5-phosphate <=> L-3,4-Dihydroxybutan-2-one 4-phosphate + Formate (R07281, EC 4.1.99.12). Catalysed by 3,4-dihydroxy 2-butanone 4-phosphate synthase / GTP cyclohydrolase II: BWD162_002490.
6. 5-Amino-6-(1-D-ribitylamino)uracil + L-3,4-Dihydroxybutan-2-one 4-phosphate <=> 6,7-Dimethyl-8-(D-ribityl)lumazine. 5-Amino-6-(1-D-ribitylamino)uracil + L-3,4-Dihydroxybutan-2-one 4-phosphate <=> 6,7-Dimethyl-8-(D-ribityl)lumazine + 2 H2O + Orthophosphate (R04457, EC 2.5.1.78). Catalysed by 6,7-dimethyl-8-ribityllumazine synthase: BWD162_004870.
7. 6,7-Dimethyl-8-(D-ribityl)lumazine <=> Riboflavin. 2 6,7-Dimethyl-8-(D-ribityl)lumazine <=> Riboflavin + 5-Amino-6-(1-D-ribitylamino)uracil (R00066, EC 2.5.1.9). Catalysed by riboflavin synthase: BWD162_004860.
8. Riboflavin <=> FMN. ATP + Riboflavin <=> ADP + FMN (R00549, EC 2.7.1.26). Catalysed by riboflavin kinase / FMN adenylyltransferase: BWD162_012170.
9. FMN <=> FAD. ATP + FMN <=> Diphosphate + FAD (R00161, EC 2.7.7.2). Catalysed by riboflavin kinase / FMN adenylyltransferase: BWD162_012170.

Reaction sequence 25 (genes listed for only part of it)
1. Malonyl-[acyl-carrier protein] <=> Malonyl-[acp] methyl ester. Reaction R09543. No gene is listed for this step.
2. Malonyl-[acp] methyl ester <=> 3-Ketoglutaryl-[acp] methyl ester. Malonyl-[acp] methyl ester + Malonyl-[acyl-carrier protein] <=> 3-Ketoglutaryl-[acp] methyl ester + CO2 + Acyl-carrier protein (R10115, EC 2.3.1.179, 2.3.1.41). Catalysed by 3-oxoacyl-[acyl-carrier-protein] synthase I: BWD162_000110; 3-oxoacyl-[acyl-carrier-protein] synthase II: BWD162_003470, BWD162_004730, BWD162_004740.
3. 3-Ketoglutaryl-[acp] methyl ester <=> 3-Hydroxyglutaryl-[acp] methyl ester. 3-Ketoglutaryl-[acp] methyl ester + NADPH + H+ <=> 3-Hydroxyglutaryl-[acp] methyl ester + NADP+ (R10116, EC 1.1.1.100). Catalysed by 3-oxoacyl-[acyl-carrier protein] reductase: BWD162_003450.
4. 3-Hydroxyglutaryl-[acp] methyl ester <=> Enoylglutaryl-[acp] methyl ester. 3-Hydroxyglutaryl-[acp] methyl ester <=> Enoylglutaryl-[acp] methyl ester + H2O (R10117, EC 4.2.1.59). Catalysed by 3-hydroxyacyl-[acyl-carrier-protein] dehydratase: BWD162_004400.
5. Enoylglutaryl-[acp] methyl ester <=> Glutaryl-[acp] methyl ester. Enoylglutaryl-[acp] methyl ester + NADPH + H+ <=> Glutaryl-[acp] methyl ester + NADP+ (R10118, EC 1.3.1.10). Catalysed by enoyl-[acyl-carrier protein] reductase I: BWD162_000090, BWD162_002470.
6. Glutaryl-[acp] methyl ester <=> 3-Ketopimeloyl-[acp] methyl ester. Glutaryl-[acp] methyl ester + Malonyl-[acyl-carrier protein] <=> 3-Ketopimeloyl-[acp] methyl ester + CO2 + Acyl-carrier protein (R10119, EC 2.3.1.179, 2.3.1.41). Catalysed by 3-oxoacyl-[acyl-carrier-protein] synthase I: BWD162_000110; 3-oxoacyl-[acyl-carrier-protein] synthase II: BWD162_003470, BWD162_004730, BWD162_004740.
7. 3-Ketopimeloyl-[acp] methyl ester <=> 3-Hydroxypimeloyl-[acp] methyl ester. 3-Ketopimeloyl-[acp] methyl ester + NADPH + H+ <=> 3-Hydroxypimeloyl-[acp] methyl ester + NADP+ (R10120, EC 1.1.1.100). Catalysed by 3-oxoacyl-[acyl-carrier protein] reductase: BWD162_003450.
8. 3-Hydroxypimeloyl-[acp] methyl ester <=> Enoylpimeloyl-[acp] methyl ester. 3-Hydroxypimeloyl-[acp] methyl ester <=> Enoylpimeloyl-[acp] methyl ester + H2O (R10121, EC 4.2.1.59). Catalysed by 3-hydroxyacyl-[acyl-carrier-protein] dehydratase: BWD162_004400.
9. Enoylpimeloyl-[acp] methyl ester <=> Pimeloyl-[acyl-carrier protein] methyl ester. Enoylpimeloyl-[acp] methyl ester + NADPH + H+ <=> Pimeloyl-[acyl-carrier protein] methyl ester + NADP+ (R10122, EC 1.3.1.10). Catalysed by enoyl-[acyl-carrier protein] reductase I: BWD162_000090, BWD162_002470.
10. Pimeloyl-[acyl-carrier protein] methyl ester <=> Pimeloyl-[acyl-carrier protein]. Reaction R09725. No gene is listed for this step.

Reaction sequence 26 (genes listed for only part of it)
1. GTP <=> Formamidopyrimidine nucleoside triphosphate. GTP + H2O <=> Formamidopyrimidine nucleoside triphosphate (R00428, EC 3.5.4.16). Catalysed by GTP cyclohydrolase IA: BWD162_004980.
2. Formamidopyrimidine nucleoside triphosphate <=> 2,5-Diaminopyrimidine nucleoside triphosphate. Formamidopyrimidine nucleoside triphosphate + H2O <=> 2,5-Diaminopyrimidine nucleoside triphosphate + Formate (R05046, EC 3.5.4.16). Catalysed by GTP cyclohydrolase IA: BWD162_004980.
3. 2,5-Diaminopyrimidine nucleoside triphosphate <=> 2,5-Diamino-6-(5'-triphosphoryl-3',4'-trihydroxy-2'-oxopentyl)-amino-4-oxopyrimidine (R05048, EC 3.5.4.16). Catalysed by GTP cyclohydrolase IA: BWD162_004980.
4. 2,5-Diamino-6-(5'-triphosphoryl-3',4'-trihydroxy-2'-oxopentyl)-amino-4-oxopyrimidine <=> 7,8-Dihydroneopterin 3'-triphosphate. 7,8-Dihydroneopterin 3'-triphosphate + H2O <=> 2,5-Diamino-6-(5'-triphosphoryl-3',4'-trihydroxy-2'-oxopentyl)-amino-4-oxopyrimidine (R04639, EC 3.5.4.16). Catalysed by GTP cyclohydrolase IA: BWD162_004980.
5. 7,8-Dihydroneopterin 3'-triphosphate <=> Dihydroneopterin phosphate. Reaction R04638. No gene is listed for this step.
6. Dihydroneopterin phosphate <=> 7,8-Dihydroneopterin. Reaction R04621. No gene is listed for this step.
7. 7,8-Dihydroneopterin <=> 6-(Hydroxymethyl)-7,8-dihydropterin. Reaction R03504. No gene is listed for this step.
8. 6-(Hydroxymethyl)-7,8-dihydropterin <=> 6-Hydroxymethyl-7,8-dihydropterin diphosphate. Reaction R03503. No gene is listed for this step.
9. From the product of step 7: 6-(Hydroxymethyl)-7,8-dihydropterin <=> Dihydropteroate. Reaction R03066. No gene is listed for this step.
10. From the product of step 8: 6-Hydroxymethyl-7,8-dihydropterin diphosphate <=> Dihydropteroate. Reaction R03067. No gene is listed for this step.
11. Dihydropteroate <=> Dihydrofolate. ATP + Dihydropteroate + L-Glutamate <=> ADP + Orthophosphate + Dihydrofolate (R02237, EC 6.3.2.12, 6.3.2.17). Catalysed by dihydrofolate synthase / folylpolyglutamate synthase: BWD162_015070.
12. Dihydrofolate <=> Tetrahydrofolate. Tetrahydrofolate + NAD+ <=> Dihydrofolate + NADH + H+ (R00936, EC 1.5.1.3). Catalysed by dihydrofolate reductase: BWD162_009010. Alternatively: Tetrahydrofolate + NADP+ <=> Dihydrofolate + NADPH + H+ (R00939, EC 1.5.1.3). Catalysed by dihydrofolate reductase: BWD162_009010.

Reaction sequence 27 (genes listed for only part of it)
1. Oxaloacetate <=> Phosphoenolpyruvate. Reaction R00431 or R00726 or R00341. No gene is listed for this step.
2. Phosphoenolpyruvate <=> 2-Phospho-D-glycerate. 2-Phospho-D-glycerate <=> Phosphoenolpyruvate + H2O (R00658, EC 4.2.1.11). Catalysed by enolase 1/2/3: BWD162_003800.
3. 2-Phospho-D-glycerate <=> 3-Phospho-D-glycerate (R01518, EC 5.4.2.11). Catalysed by 2,3-bisphosphoglycerate-dependent phosphoglycerate mutase: BWD162_010190.
4. 3-Phospho-D-glycerate <=> 3-Phospho-D-glyceroyl phosphate. Reaction R01512 (BWD162_013390), as in step 2 of reaction sequence 22.
5. 3-Phospho-D-glyceroyl phosphate <=> D-Glyceraldehyde 3-phosphate. Reaction R01061 (BWD162_013400), as in step 3 of reaction sequence 22.
6. D-Glyceraldehyde 3-phosphate <=> Glycerone phosphate. Reaction R01015 (BWD162_003760), as in step 4 of reaction sequence 22.
7. Glycerone phosphate + D-Glyceraldehyde 3-phosphate <=> D-Fructose 1,6-bisphosphate. Reaction R01068 (BWD162_013380), as in step 5 of reaction sequence 22.
8. D-Fructose 1,6-bisphosphate <=> D-Fructose 6-phosphate. Reaction R00762 (BWD162_007630), as in step 6 of reaction sequence 22.

Reaction sequence 28 (genes listed for only part of it)
1. D-Glyceraldehyde 3-phosphate + Pyruvate <=> 1-Deoxy-D-xylulose 5-phosphate. Pyruvate + D-Glyceraldehyde 3-phosphate <=> 1-Deoxy-D-xylulose 5-phosphate + CO2 (R05636, EC 2.2.1.7). Catalysed by 1-deoxy-D-xylulose-5-phosphate synthase: BWD162_002510.
2. 1-Deoxy-D-xylulose 5-phosphate <=> 2-C-Methyl-D-erythritol 4-phosphate. Reaction R05688. No gene is listed for this step.
3. 2-C-Methyl-D-erythritol 4-phosphate <=> 4-(Cytidine 5'-diphospho)-2-C-methyl-D-erythritol. 2-C-Methyl-D-erythritol 4-phosphate + CTP <=> 4-(Cytidine 5'-diphospho)-2-C-methyl-D-erythritol + Diphosphate (R05633, EC 2.7.7.60). Catalysed by 2-C-methyl-D-erythritol 4-phosphate cytidylyltransferase / 2-C-methyl-D-erythritol 2,4-cyclodiphosphate synthase: BWD162_003910.
4. 4-(Cytidine 5'-diphospho)-2-C-methyl-D-erythritol <=> 2-Phospho-4-(cytidine 5'-diphospho)-2-C-methyl-D-erythritol. 4-(Cytidine 5'-diphospho)-2-C-methyl-D-erythritol + ATP <=> 2-Phospho-4-(cytidine 5'-diphospho)-2-C-methyl-D-erythritol + ADP (R05634, EC 2.7.1.148). Catalysed by 4-diphosphocytidyl-2-C-methyl-D-erythritol kinase: BWD162_002370.
5. 2-Phospho-4-(cytidine 5'-diphospho)-2-C-methyl-D-erythritol <=> 2-C-Methyl-D-erythritol 2,4-cyclodiphosphate. 2-Phospho-4-(cytidine 5'-diphospho)-2-C-methyl-D-erythritol <=> 2-C-Methyl-D-erythritol 2,4-cyclodiphosphate + CMP (R05637, EC 4.6.1.12). Catalysed by 2-C-methyl-D-erythritol 4-phosphate cytidylyltransferase / 2-C-methyl-D-erythritol 2,4-cyclodiphosphate synthase: BWD162_003910.
6. 2-C-Methyl-D-erythritol 2,4-cyclodiphosphate <=> 1-Hydroxy-2-methyl-2-butenyl 4-diphosphate. 2-C-Methyl-D-erythritol 2,4-cyclodiphosphate + 2 Reduced ferredoxin <=> 1-Hydroxy-2-methyl-2-butenyl 4-diphosphate + H2O + 2 Oxidized ferredoxin (R08689, EC 1.17.7.1). Catalysed by (E)-4-hydroxy-3-methylbut-2-enyl-diphosphate synthase: BWD162_013610. Alternatively: 1-Hydroxy-2-methyl-2-butenyl 4-diphosphate + H2O + Oxidized flavodoxin <=> 2-C-Methyl-D-erythritol 2,4-cyclodiphosphate + Reduced flavodoxin (R10859, EC 1.17.7.3). Catalysed by (E)-4-hydroxy-3-methylbut-2-enyl-diphosphate synthase: BWD162_013610.
7. 1-Hydroxy-2-methyl-2-butenyl 4-diphosphate <=> Isopentenyl diphosphate. 1-Hydroxy-2-methyl-2-butenyl 4-diphosphate + 2 Reduced ferredoxin + 2 H+ <=> Isopentenyl diphosphate + 2 Oxidized ferredoxin + H2O (R05884, EC 1.17.7.4). Catalysed by 4-hydroxy-3-methylbut-2-en-1-yl diphosphate reductase: BWD162_002560.
8. Isopentenyl diphosphate <=> Dimethylallyl diphosphate. Reaction R01123. No gene is listed for this step.

Reaction sequence 29
1. L-Glutamine <=> Carbamoyl phosphate. 2 ATP + L-Glutamine + HCO3- + H2O <=> 2 ADP + Orthophosphate + L-Glutamate + Carbamoyl phosphate (R00575, EC 6.3.5.5). Catalysed by carbamoyl-phosphate synthase large subunit: BWD162_009470, BWD162_009480; carbamoyl-phosphate synthase small subunit: BWD162_009440.
2. Carbamoyl phosphate <=> N-Carbamoyl-L-aspartate. Carbamoyl phosphate + L-Aspartate <=> Orthophosphate + N-Carbamoyl-L-aspartate (R01397, EC 2.1.3.2). Catalysed by aspartate carbamoyltransferase catalytic subunit: BWD162_005850.
3. N-Carbamoyl-L-aspartate <=> (S)-Dihydroorotate. (S)-Dihydroorotate + H2O <=> N-Carbamoyl-L-aspartate (R01993, EC 3.5.2.3). Catalysed by dihydroorotase: BWD162_003280, BWD162_005840.
4. (S)-Dihydroorotate <=> Orotate. (S)-Dihydroorotate + Quinone <=> Orotate + Hydroquinone (R01868, EC 1.3.5.2). Catalysed by dihydroorotate dehydrogenase: BWD162_001300.
5. Orotate + 5-Phospho-alpha-D-ribose 1-diphosphate <=> Orotidine 5'-phosphate. Orotidine 5'-phosphate + Diphosphate <=> Orotate + 5-Phospho-alpha-D-ribose 1-diphosphate (R01870, EC 2.4.2.10). Catalysed by orotate phosphoribosyltransferase: BWD162_003160.
6. Orotidine 5'-phosphate <=> UMP. Orotidine 5'-phosphate <=> UMP + CO2 (R00965, EC 4.1.1.23). Catalysed by orotidine-5'-phosphate decarboxylase: BWD162_010100.

Reaction sequence 30 (genes listed for only part of it)
1. beta-D-Glucose 6-phosphate <=> D-Glucono-1,5-lactone 6-phosphate. Reaction R02736 or R10907. No gene is listed for this step.
2. D-Glucono-1,5-lactone 6-phosphate <=> 6-Phospho-D-gluconate. Reaction R02035. No gene is listed for this step.
3. 6-Phospho-D-gluconate <=> D-Ribulose 5-phosphate. Reaction R01528 or R10221. No gene is listed for this step.
4. D-Ribulose 5-phosphate <=> D-Xylulose 5-phosphate. Reaction R01529 (BWD162_007340), as in step 13 of reaction sequence 22.
5. From the product of step 3: D-Ribulose 5-phosphate <=> D-Ribose 5-phosphate. Reaction R01056 (BWD162_004530), as in step 12 of reaction sequence 22.

The pathway described above: Metabolic pathways - Bartonella sp. WD16.2
KEGG pathway barw01100
